GintestinalisAssemblageAWB (maureencarey/paradigm): genome-scale metabolic model of an organism or community that the file does not name
File gf_no_ortho_GintestinalisAssemblageAWB.xml in the GitHub repository maureencarey/paradigm.

The model has 1191 reactions, 1075 metabolites and 600 genes. Metabolites by compartment: cytoplasm 892, extracellular 183.
The model file names no subsystems; reactions are grouped by the subsystem or pathway that their identifiers have in BiGG, VMH, KEGG or MetaCyc, so a group may be only a fragment of its pathway.

Subsystems (reactions, genes):
- Exchange and demand reactions: 178, 0
- Nucleotide Salvage Pathway: 72, 258
- Transport: 67, 16
- Cell Envelope Biosynthesis: 65, 8
- Glycerophospholipid metabolism: 64, 17
- Transport, extracellular: 56, 5
- Cofactor and Prosthetic Group Biosynthesis: 48, 54
- Transport, Inner Membrane: 46, 11
- Alternate Carbon Metabolism: 35, 33
- Glycolysis / Gluconeogenesis: 31, 26
- Reactions with no subsystem: 25, 6
- Glycerolipid metabolism: 24, 4
- tRNA charging: 21, 25
- Fatty Acid Metabolism: 19, 4
- Lipopolysaccharide Biosynthesis / Recycling: 16, 5
- Membrane Lipid Metabolism: 13, 4
- Pyruvate metabolism: 13, 11
- Fatty acid biosynthesis: 13, 2
- Purine metabolism: 13, 232
- Arginine and proline metabolism: 12, 13
- Sphingolipid metabolism: 12, 3
- Lipids: 11, 3
- N-Glycan biosynthesis: 11, 6
- Pentose phosphate pathway: 10, 7
- Nitrogen metabolism: 10, 6
- Phospholipid Biosynthesis: 10, 8
- Cysteine Metabolism: 10, 9
- Phosphoglycerolipid metabolism: 10, 0
- Glycine and Serine Metabolism: 8, 5
- Fatty acid activation: 8, 2
- Starch metabolism: 8, 3
- Inositol phosphate metabolism: 8, 10
- Nucleotides and nucleic acids: 8, 4
- Methionine Metabolism: 7, 8
- Energy Metabolism: 7, 3
- Fructose and mannose metabolism: 6, 6
- Sterol Biosynthesis: 6, 3
- Complex Alcohol Metabolism: 6, 2
- NAD Metabolism: 6, 5
- Alanine and Aspartate Metabolism: 5, 7
- Glutamate metabolism: 5, 3
- Valine, leucine, and isoleucine metabolism: 5, 2
- Butanoate metabolism: 5, 4
- Purine and Pyrimidine Biosynthesis: 5, 6
- Nucleotides: 5, 6
- Threonine and Lysine Metabolism: 5, 3
- Anaplerotic Reactions: 4, 4
- Citric Acid Cycle: 4, 3
- Tyrosine, Tryptophan, and Phenylalanine Metabolism: 4, 3
- Glycine, serine and threonine metabolism: 4, 4
- Methylglyoxal Metabolism: 3, 4
- Oxidative Phosphorylation: 3, 4
- Nucleotide Metabolism: 3, 4
- Vitamin B6 metabolism: 3, 1
- Mycolic Acid Biosynthesis: 3, 1
- Valine, leucine and isoleucine degradation: 3, 1
- Histidine metabolism: 3, 2
- Amino acids and related molecules: 3, 3
- Glutathione metabolism: 3, 0
- Glycolysis / Gluconeogenesis;Carbon fixation: 3, 2
- Peptide metabolism: 3, 0
- Folate Metabolism: 2, 2
- Biomass and maintenance functions: 2, 10
- Arabinose Metabolism: 2, 1
- Riboflavin metabolism: 2, 2
- ATP-driven transport: 2, 1
- Central Metabolism: 2, 3
- Nitrite metabolism: 2, 2
- Drug metabolism - other enzymes: 2, 2
- Pantothenate and CoA biosynthesis: 2, 1
- Fatty Acid Degradation: 2, 1
- Cholesterol metabolism: 2, 2
- Glyoxylate and dicarboxylate metabolism: 2, 1
- Aminosugars metabolism: 2, 3
- TCA cycle: 2, 2
- Pyrimidine metabolism: 2, 2
- Quinone Biosynthesis: 2, 4
- Biosynthesis of unsaturated fatty acids: 2, 2
- Aromatic Acid Breakdown: 2, 2
- Tetrahydrobiopterin: 2, 1
- Vitamins & Cofactor Biosynthesis: 2, 0
- Transport, thylakoid lumen: 2, 1
- Glycine, serine and threonine metabolism;Lysine biosynthesis: 2, 1
- Inorganic Ion Transport and Metabolism: 2, 2
- Carbon fixation: 2, 2
- Glycosphingolipid metabolism: 2, 0
- PHAs Metabolism: 2, 0
- Nicotinate and nicotinamide metabolism: 1, 1
- Aminosugar metabolism: 1, 1
- 1 2 Propanediol Catabolism: 1, 1
- Cofactor recycling: 1, 1
- Benzoate degradation: 1, 1
- Cofactor and Prosthetic Group Metabolism: 1, 1
- Pentose and glucuronate interconversions: 1, 2
- Xylose Metabolism: 1, 1
- Phenylacetyl-CoA pathway: 1, 1
- Alanine, aspartate and glutamate metabolism: 1, 1
- Carbohydrates and related molecules: 1, 1
- Murein Recycling: 1, 2
- Amino sugar and nucleotide sugar metabolism: 1, 1
- Methane metabolism: 1, 1
- Pyruvate metabolism;Glyoxylate metabolism: 1, 1
- Sulfur metabolism: 1, 1
- Other Amino Acid Metabolism: 1, 2
- Biotin metabolism: 1, 1
- Tryptophan metabolism: 1, 1
- Translation: 1, 1
- Lysine metabolism: 1, 1
- Thiamin Biosynthesis: 1, 1
- Arginine and proline metabolism;Urea cycle and metabolism of amino groups: 1, 1
- Cofactor biosynthesis: Riboflavin biosynthesis: 1, 1
- Alternate Carbon, Butanediol Metabolism: 1, 1
- Vitamins and Cofactor Biosynthesis: 1, 19
- Drug metabolism - cytochrome P450: 1, 1
- TETRAHYDROBIOPTERIN METABOLISM: 1, 1
- UREA CYCLE: 1, 1
- Nucleotide sugar metabolism: 1, 1
- PHOSPHATIDYLINOSITOL PHOSPHATE METABOLISM: 1, 2
- Sulfite metabolism: 1, 1
- Tyrosine metabolism: 1, 1
- Amino acid metabolism: Proline and Arginine metabolism: 1, 1
- Coenzymes and prosthetic groups: 1, 1
- CoA Catabolism: 1, 1
- Asparagine metabolism: 1, 2
- Urea cycle/amino group metabolism: 1, 1
- ORN transport: 1, 0
- Fatty acid synthesis: 1, 0
- PEP-dependent transporter: 1, 0
- Pyruvate Met: 1, 0
- C5-Branched dibasic acid metabolism: 1, 1
- Biosynthesis of steroids: 1, 1
- Pentose phosphate pathway;Carbon fixation: 1, 1
- One carbon pool by folate: 1, 1
- Phenylalanine, tyrosine and tryptophan biosynthesis: 1, 1
- Pyruvate metabolism;CO2 fixation: 1, 1
- Porphyrin and chlorophyll metabolism: 1, 1
- Alanine and aspartate metabolism;Nitrogen metabolism: 1, 2
- Intracellular demand: 1, 0
- Amino acid metabolism: Cysteine and Methionine metabolism: 1, 0
- Phosphate and sulfur: 1, 0
- Methionine and cysteine metabolism: 1, 0
- Amino Acid Metabolism: 1, 0
- Fatty acid biosynthesis: Long chain omega-3 synthesis: 1, 0
- Fatty acid elongation: 1, 0
- Secondary transporters: 1, 0
- Homogentisate Pathway: 1, 0
- Pyridoxine Metabolism: 1, 0
- Triacylglycerol biosynthesis: 1, 0
- R Group Synthesis: 1, 0

Biomass reaction generic_biomass: 0.1364 L-Alanine + 0.1349 L-Arginine + 0.6245 L-Asparagine + 0.2994 L-Aspartate + 60.01 ATP + 0.0674 L-Cysteine + 0.1353 L-Glutamine + 0.3505 L-Glutamate + 0.1827 Glycine + 0.1063 L-Histidine + 0.3566 L-Isoleucine + 0.3405 L-Leucine + 0.5124 L-Lysine + 0.1019 L-Methionine + 0.1823 L-Phenylalanine + 0.1085 L-Proline + 0.3055 L-Serine + 0.2045 L-Threonine + 0.02095 L-Tryptophan + 0.1379 L-Tyrosine + 0.203 L-Valine => 59.81 ADP + biomass + 59.81 H+ + 59.806 Phosphate

Biomass reaction protein aggregate reaction for biomass: 0.1364 L-Alanyl-tRNA(Ala) + 0.1349 L-Arginyl-tRNA(Arg) + 0.6245 L-Asparaginyl-tRNA(Asn) + 0.2994 L-Aspartyl-tRNA(Asp) + 0.0674 L-Cysteinyl-tRNA(Cys) + 0.1 N Formylmethionyl tRNA + 0.1353 L-Glutaminyl-tRNA(Gln) + 0.3505 L-Glutamyl-tRNA(Glu) + 0.1827 Glycyl-tRNA(Gly) + 0.1063 L-Histidyl-tRNA(His) + 0.3566 L-Isoleucyl-tRNA(Ile) + 0.3405 L-Leucyl-tRNA(Leu) + 0.5124 L-Lysine-tRNA (Lys) + 0.1019 L-Methionyl-tRNA (Met) + 0.1823 L-Phenylalanyl-tRNA(Phe) + 0.1085 L-Prolyl-tRNA(Pro) + 0.3055 L-Seryl-tRNA(Ser) + 0.2045 L-Threonyl-tRNA(Thr) + 0.02095 L-Tryptophanyl-tRNA(Trp) + 0.1379 L-Tyrosyl-tRNA(Tyr) + 0.203 L-Valyl-tRNA(Val) => protein